Citrate cycle (TCA cycle) in Mycobacterium bovis (strain ATCC BAA-935 / AF2122/97)
Subsystem of Path2Models BMID000000140777, a genome-scale metabolic model of Mycobacterium bovis (strain ATCC BAA-935 / AF2122/97). It holds 26 reactions and 39 genes.
The model assigns no subsystems; reactions are grouped by the KEGG pathway of their KEGG reaction, so a group may be only a fragment of its pathway. Arrows are two-way because the pipeline did not curate directions.

- H(+) + oxalatosuccinate(3-) <=> CO(2) + 2-oxoglutarate in the intracellular. oxalosuccinate carboxy-lyase (2-oxoglutarate-forming) (EC 1.1.1.41, 1.1.1.42, 4.1.1.-), encoded by Mb0067c or Mb3371c.
- 2 H(+) + CO(2) + 2 reduced ferredoxin + succinyl-CoA(5-) <=> CoA + 2 oxidized ferredoxin + 2-oxoglutarate in the intracellular. 2-oxoglutarate:ferredoxin oxidoreductase (decarboxylating) (EC 1.2.7.3), encoded by Mb2481c or Mb2482c or Mb0471 or Mb0819c or Mb2238 or Mb3331c.
- NAD(+) + isocitrate(3-) <=> NADH(2-) + CO(2) + 2-oxoglutarate in the intracellular. Isocitrate:NAD+ oxidoreductase (decarboxylating) (EC 1.1.1.286, 1.1.1.41), encoded by Mb0067c or Mb3371c.
- 2 H(+) + 2-oxoglutarate + Thiamine diphosphate <=> CO(2) + 3-Carboxy-1-hydroxypropyl-ThPP in the intracellular. R00621 (EC 1.2.4.2), encoded by Mb0471 or Mb0819c or Mb2238 or Mb2481c or Mb2482c or Mb3331c.
- [Dihydrolipoyllysine-residue succinyltransferase] S-succinyldihydrolipoyllysine + Thiamine diphosphate <=> 3-Carboxy-1-hydroxypropyl-ThPP + Enzyme N6-(lipoyl)lysine in the intracellular. R03316 (EC 1.2.4.2), encoded by Mb0471 or Mb0819c or Mb2238 or Mb2481c or Mb2482c or Mb3331c.
- H(+) + [Dihydrolipoyllysine-residue acetyltransferase] S-acetyldihydrolipoyllysine + Thiamine diphosphate <=> 2-Hydroxyethyl-ThPP + Enzyme N6-(lipoyl)lysine in the intracellular. R03270 (EC 1.2.4.1), encoded by Mb0866 or Mb2265 or Mb2524c or Mb2525c or Mb0471 or Mb0819c or Mb2523c or Mb3331c.
- H(+) + H(+) + pyruvate + Thiamine diphosphate <=> CO(2) + 2-Hydroxyethyl-ThPP in the intracellular. pyruvate:thiamin diphosphate acetaldehydetransferase (decarboxylating) (EC 1.2.4.1, 2.2.1.6, 4.1.1.1), encoded by Mb0866 or Mb2265 or Mb2524c or Mb2525c or Mb1851 or Mb3027c or Mb3028c or Mb3499c or Mb3539c or Mb0471 or Mb0819c or Mb2523c or Mb3331c.
- H(+) + oxaloacetate + GTP <=> CO(2) + GDP(2-) + phosphoenolpyruvate in the intracellular. GTP:oxaloacetate carboxy-lyase (adding GTP;phosphoenolpyruvate-forming) (EC 4.1.1.32), encoded by Mb0217.
- H(+) + CO(2) + phosphoenolpyruvate + IDP <=> ITP(3-) + oxaloacetate in the intracellular. ITP:oxaloacetate carboxy-lyase (adding ITP; phosphoenolpyruvate-forming) (EC 4.1.1.32, 4.1.1.49), encoded by Mb0217.
- H(+) + phosphate + IDP + succinyl-CoA(5-) <=> CoA + succinate(2-) + ITP(3-) in the intracellular. Succinate:CoA ligase (IDP-forming) (EC 6.2.1.4), encoded by Mb0976 or Mb0977.
- ADP + phosphate + succinyl-CoA(5-) <=> CoA + succinate(2-) + ATP in the intracellular. Succinate:CoA ligase (ADP-forming) (EC 6.2.1.4, 6.2.1.5), encoded by Mb0976 or Mb0977.
- H(+) + CoA + succinate(2-) + GTP <=> GDP(2-) + phosphate + succinyl-CoA(5-) in the intracellular. Succinate:CoA ligase (GDP-forming) (EC 6.2.1.4), encoded by Mb0976 or Mb0977.
- dihydrolipoylprotein + succinyl-CoA(5-) <=> CoA + [Dihydrolipoyllysine-residue succinyltransferase] S-succinyldihydrolipoyllysine in the intracellular. succinyl-CoA:enzyme N6-(dihydrolipoyl)lysine S-succinyltransferase (EC 2.3.1.61), encoded by Mb2238 or Mb0471 or Mb0819c or Mb2481c or Mb2482c or Mb3331c.
- succinate(2-) + Ubiquinone <=> Ubiquinol + fumarate(2-) in the intracellular. Succinate:ubiquinone oxidoreductase (EC 1.3.5.1), encoded by Mb0253c or Mb0254c or Mb1578 or Mb1579 or Mb1580 or Mb3345 or Mb3346 or Mb3347 or Mb3348.
- H2O + fumarate(2-) <=> (S)-malate in the intracellular. (S)-malate hydro-lyase (fumarate-forming) (EC 4.2.1.2), encoded by Mb1128c.
- H(+) + NADH(2-) + oxaloacetate <=> NAD(+) + (S)-malate in the intracellular. (S)-malate:NAD+ oxidoreductase (EC 1.1.1.299, 1.1.1.37, 1.1.1.38), encoded by Mb1272.
- H(+) + NADH(2-) + Enzyme N6-(lipoyl)lysine <=> dihydrolipoylprotein + NAD(+) in the intracellular. enzyme N6-(dihydrolipoyl)lysine:NAD+ oxidoreductase (EC 1.8.1.4), encoded by Mb0471 or Mb0819c or Mb3331c or Mb2238 or Mb2481c or Mb2482c or Mb0866 or Mb2265 or Mb2523c or Mb2524c or Mb2525c.
- dihydrolipoylprotein + acetyl-CoA(4-) <=> CoA + [Dihydrolipoyllysine-residue acetyltransferase] S-acetyldihydrolipoyllysine in the intracellular. acetyl-CoA:enzyme N6-(dihydrolipoyl)lysine S-acetyltransferase (EC 2.3.1.12), encoded by Mb2523c or Mb0471 or Mb0819c or Mb0866 or Mb2265 or Mb2524c or Mb2525c or Mb3331c.
- H2O + acetyl-CoA(4-) + oxaloacetate <=> H(+) + CoA + citrate in the intracellular. acetyl-CoA:oxaloacetate C-acetyltransferase (thioester-hydrolysing) (EC 2.3.3.1, 2.3.3.3, 4.1.3.7), encoded by Mb0913c or Mb0920 or Mb1162 or Mb2526c or Mb3102c.
- H2O + cis-aconitate(3-) <=> citrate in the intracellular. citrate hydro-lyase (cis-aconitate-forming) (EC 4.2.1.3, 4.2.1.4), encoded by Mb1511c.
- CoA + citrate + ATP <=> acetyl-CoA(4-) + oxaloacetate + ADP + phosphate in the intracellular. acetyl-CoA:oxaloacetate C-acetyltransferase [(pro-S)-carboxymethyl-forming, ADP-phosphorylating] (EC 2.3.3.8, 4.1.3.6), encoded by Mb0913c or Mb0920 or Mb1162 or Mb2526c or Mb3102c.
- H(+) + CO(2) + reduced ferredoxin + acetyl-CoA(4-) <=> CoA + oxidized ferredoxin + pyruvate in the intracellular. pyruvate:ferredoxin 2-oxidoreductase (CoA-acetylating) (EC 1.2.7.-, 1.2.7.1), encoded by Mb0471 or Mb0819c or Mb0866 or Mb2265 or Mb2523c or Mb2524c or Mb2525c or Mb3331c.
- pyruvate + ATP + bicarbonate <=> H(+) + oxaloacetate + ADP + phosphate in the intracellular. Pyruvate:carbon-dioxide ligase (ADP-forming) (EC 6.4.1.1), encoded by Mb2991c.
- CO(2) + ADP + phosphoenolpyruvate <=> ATP + oxaloacetate in the intracellular. ATP:oxaloacetate carboxy-lyase (transphosphorylating;phosphoenolpyruvate-forming) (EC 4.1.1.49), encoded by Mb0217.
- H(+) + oxalatosuccinate(3-) + NADPH <=> NADP(+) + isocitrate(3-) in the intracellular. Isocitrate:NADP+ oxidoreductase (EC 1.1.1.42), encoded by Mb0067c or Mb3371c.
- H2O + cis-aconitate(3-) <=> isocitrate(3-) in the intracellular. isocitrate hydro-lyase (cis-aconitate-forming) (EC 4.2.1.3), encoded by Mb1511c.